A KEGG organism pathway
Organism: Lentisphaerae bacterium WC36 (Prokaryotes > Bacteria > Lentisphaerota > unclassified Lentisphaerota)
Derived from the reference map by orthology, which does not show that the pathway is active here.
Only part of this genome's gene assignments is listed here. (part 3 of 3)

[Further reactions]
- N-Succinyl-2-L-amino-6-oxoheptanedioate <=> N-Succinyl-LL-2,6-diaminoheptanedioate. N-Succinyl-LL-2,6-diaminoheptanedioate + 2-Oxoglutarate <=> N-Succinyl-2-L-amino-6-oxoheptanedioate + L-Glutamate (R04475, EC 2.6.1.17). Catalysed by acetylornithine/N-succinyldiaminopimelate aminotransferase: LJT99_15940.
- (GlcA)2 (GlcNAc)2 (S)2 <=> (GlcA)2 (GlcNAc)1 (S)2. G13038 + H2O <=> G13039 + N-Acetyl-D-glucosamine (R07816, EC 3.2.1.50). Catalysed by alpha-N-acetylglucosaminidase: LJT99_02845.
- D-Mannose 6-phosphate <=> D-Mannose 1-phosphate (R01818, EC 5.4.2.8). Catalysed by phosphomannomutase: glmM (LJT99_01020).
- Anthraniloyl-CoA <=> 2-Methylquinolin-4-ol. Anthraniloyl-CoA + 2 Malonyl-CoA <=> 2-Methylquinolin-4-ol + 3 CO2 + 3 CoA (R12049, EC 2.3.1.-). Catalysed by acyl carrier protein: acpP (LJT99_03360).
- Indoleglycerol phosphate <=> Indole. Indoleglycerol phosphate <=> Indole + D-Glyceraldehyde 3-phosphate (R02340, EC 4.2.1.20). Catalysed by tryptophan synthase alpha chain: trpA.
- Pantetheine 4'-phosphate <=> Dephospho-CoA. ATP + Pantetheine 4'-phosphate <=> Diphosphate + Dephospho-CoA (R03035, EC 2.7.7.3). Catalysed by pantetheine-phosphate adenylyltransferase: coaD (LJT99_13350).
- Acetyl phosphate <=> Acetyl-CoA. Acetyl-CoA + Orthophosphate <=> CoA + Acetyl phosphate (R00230, EC 2.3.1.8). Catalysed by phosphate acetyltransferase: pta (LJT99_03955).
- 10-Formyltetrahydrofolate <=> 5,10-Methenyltetrahydrofolate. 5,10-Methenyltetrahydrofolate + H2O <=> 10-Formyltetrahydrofolate + H+ (R01655, EC 3.5.4.9). Catalysed by methylenetetrahydrofolate dehydrogenase (NADP+) / methenyltetrahydrofolate cyclohydrolase: folD (LJT99_12120).
- 5,10-Methenyltetrahydrofolate <=> 5,10-Methylenetetrahydrofolate. 5,10-Methylenetetrahydrofolate + NADP+ <=> 5,10-Methenyltetrahydrofolate + NADPH (R01220, EC 1.5.1.5). Catalysed by methylenetetrahydrofolate dehydrogenase (NADP+) / methenyltetrahydrofolate cyclohydrolase: folD.
- 2-Oxo-3-hydroxy-4-phosphobutanoate <=> O-Phospho-4-hydroxy-L-threonine. O-Phospho-4-hydroxy-L-threonine + 2-Oxoglutarate <=> 2-Oxo-3-hydroxy-4-phosphobutanoate + L-Glutamate (R05085, EC 2.6.1.52). Catalysed by phosphoserine aminotransferase: serC (LJT99_08935).
- 2-Dehydro-3-deoxy-6-phospho-D-gluconate <=> D-Glyceraldehyde 3-phosphate + Pyruvate (R05605, EC 4.1.2.14). Catalysed by 2-dehydro-3-deoxyphosphogluconate aldolase / (4S)-4-hydroxy-2-oxoglutarate aldolase: eda (LJT99_05750).
- Thiamin monophosphate <=> Thiamine. Thiamin monophosphate + H2O <=> Thiamine + Orthophosphate (R02135, EC 3.1.3.1). Catalysed by alkaline phosphatase: LJT99_03285, LJT99_13645.
- Orotate + 5-Phospho-alpha-D-ribose 1-diphosphate <=> Orotidine 5'-phosphate. Orotidine 5'-phosphate + Diphosphate <=> Orotate + 5-Phospho-alpha-D-ribose 1-diphosphate (R01870, EC 2.4.2.10). Catalysed by orotate phosphoribosyltransferase: pyrE (LJT99_15570).
- Orotidine 5'-phosphate <=> UMP. Orotidine 5'-phosphate <=> UMP + CO2 (R00965, EC 4.1.1.23). Catalysed by orotidine-5'-phosphate decarboxylase: pyrF (LJT99_13945).
- (Gal)1 (GlcNAc)2 (S)1 <=> (Gal)1 (GlcNAc)1 (S)1. G13074 + H2O <=> G01391 + N-Acetyl-D-glucosamine (R07809, EC 3.2.1.52). Catalysed by hexosaminidase: LJT99_06840.
- (Gal)1 (GlcNAc)2 (S)2 <=> (Gal)1 (GlcNAc)1 (S)1. G13073 + H2O <=> G01391 + N-Acetyl-D-glucosamine 6-sulfate (R07810, EC 3.2.1.52). Catalysed by hexosaminidase: LJT99_06840.
- 7,8-Dihydroneopterin 3'-triphosphate <=> 6-Pyruvoyltetrahydropterin. 7,8-Dihydroneopterin 3'-triphosphate <=> 6-Pyruvoyltetrahydropterin + Triphosphate (R04286, EC 4.2.3.12). Catalysed by 6-pyruvoyltetrahydropterin/6-carboxytetrahydropterin synthase: queD.
- UDP-N-acetyl-alpha-D-glucosamine <=> UDP-N-acetyl-3-(1-carboxyvinyl)-D-glucosamine. Phosphoenolpyruvate + UDP-N-acetyl-alpha-D-glucosamine <=> UDP-N-acetyl-3-(1-carboxyvinyl)-D-glucosamine + Orthophosphate (R00660, EC 2.5.1.7). Catalysed by UDP-N-acetylglucosamine 1-carboxyvinyltransferase: murA (LJT99_05855).
- D-Glucuronate <=> D-Fructuronate (R01482, EC 5.3.1.12). Catalysed by glucuronate isomerase: uxaC (LJT99_05930).
- ADP-D-glycero-beta-D-manno-heptose <=> ADP-L-glycero-beta-D-manno-heptose (R05176, EC 5.1.3.20). Catalysed by ADP-L-glycero-D-manno-heptose 6-epimerase: rfaD (LJT99_14355).
- L-Tyrosine <=> 3-(4-Hydroxyphenyl)pyruvate. L-Tyrosine + 2-Oxoglutarate <=> 3-(4-Hydroxyphenyl)pyruvate + L-Glutamate (R00734, EC 2.6.1.9). Catalysed by histidinol-phosphate aminotransferase: hisC.
- O-Phospho-L-homoserine <=> L-Threonine. O-Phospho-L-homoserine + H2O <=> L-Threonine + Orthophosphate (R01466, EC 4.2.3.1). Catalysed by threonine synthase: thrC (LJT99_14545).
- Dephospho-CoA <=> CoA. ATP + Dephospho-CoA <=> ADP + CoA (R00130, EC 2.7.1.24). Catalysed by dephospho-CoA kinase: coaE (LJT99_06400).
- D-Galacturonate <=> D-Tagaturonate (R01983, EC 5.3.1.12). Catalysed by glucuronate isomerase: uxaC.
- 8-Amino-7-(carboxyamino)nonanoate <=> Dethiobiotin. 8-Amino-7-(carboxyamino)nonanoate + ATP <=> Dethiobiotin + ADP + Orthophosphate (R12934, EC 6.3.3.3). Catalysed by dethiobiotin synthetase: bioD.
- N6-(1,2-Dicarboxyethyl)-AMP <=> AMP. N6-(1,2-Dicarboxyethyl)-AMP <=> Fumarate + AMP (R01083, EC 4.3.2.2). Catalysed by adenylosuccinate lyase: purB.
- UMP <=> UDP. ATP + UMP <=> ADP + UDP (R00158, EC 2.7.4.22). Catalysed by uridylate kinase: pyrH (LJT99_12140).
- Sulfate <=> Adenylyl sulfate. ATP + Sulfate <=> Diphosphate + Adenylyl sulfate (R00529, EC 2.7.7.4). Catalysed by sulfate adenylyltransferase subunit 1: cysN (LJT99_13770); sulfate adenylyltransferase subunit 2: cysD (LJT99_13765).
- 3'-Phosphoadenylyl sulfate <=> Sulfite. Thioredoxin + 3'-Phosphoadenylyl sulfate <=> Thioredoxin disulfide + Sulfite + Adenosine 3',5'-bisphosphate (R02021, EC 1.8.4.8). Catalysed by phosphoadenosine phosphosulfate reductase: LJT99_10755.
- (S)-1-Pyrroline-5-carboxylate <=> L-Proline. L-Proline + NAD+ <=> (S)-1-Pyrroline-5-carboxylate + NADH + H+ (R01248, EC 1.5.1.2). Catalysed by pyrroline-5-carboxylate reductase: proC.
- 3-Phosphonooxypyruvate <=> O-Phospho-L-serine. O-Phospho-L-serine + 2-Oxoglutarate <=> 3-Phosphonooxypyruvate + L-Glutamate (R04173, EC 2.6.1.52). Catalysed by phosphoserine aminotransferase: serC.
- Chorismate <=> Prephenate (R01715, EC 5.4.99.5). Catalysed by 3-deoxy-7-phosphoheptulonate synthase / chorismate mutase: aroF; chorismate mutase / prephenate dehydratase: pheA (LJT99_09185).
- Prephenate <=> Phenylpyruvate. Prephenate <=> Phenylpyruvate + H2O + CO2 (R01373, EC 4.2.1.51). Catalysed by chorismate mutase / prephenate dehydratase: pheA.
- Phenylpyruvate <=> L-Phenylalanine. L-Phenylalanine + 2-Oxoglutarate <=> Phenylpyruvate + L-Glutamate (R00694, EC 2.6.1.9). Catalysed by histidinol-phosphate aminotransferase: hisC.
- L-Glutamate <=> 4-Aminobutanoate. L-Glutamate <=> 4-Aminobutanoate + CO2 (R00261, EC 4.1.1.15). Catalysed by glutamate decarboxylase: LJT99_14430.
- L-Arogenate <=> L-Phenylalanine. L-Arogenate <=> L-Phenylalanine + H2O + CO2 (R00691, EC 4.2.1.51). Catalysed by chorismate mutase / prephenate dehydratase: pheA.
- O-Acetyl-L-serine + Hydrogen sulfide <=> L-Cysteine. O-Acetyl-L-serine + Hydrogen sulfide <=> L-Cysteine + Acetate (R00897, EC 2.5.1.47). Catalysed by cysteine synthase: cysK (LJT99_01015).
- Malonyl-[acyl-carrier protein] + Hexadecanoyl-[acp] <=> 3-Oxostearoyl-[acp]. Hexadecanoyl-[acp] + Malonyl-[acyl-carrier protein] <=> 3-Oxostearoyl-[acp] + Acyl-carrier protein + CO2 (R07762, EC 2.3.1.179). Catalysed by 3-oxoacyl-[acyl-carrier-protein] synthase II: fabF.
- CoA <=> Acyl-carrier protein. CoA + Apo-[acyl-carrier protein] <=> Adenosine 3',5'-bisphosphate + Acyl-carrier protein (R01625, EC 2.7.8.7). Catalysed by holo-[acyl-carrier protein] synthase: acpS (LJT99_06480).
- Pantetheine 4'-phosphate <=> Dephospho-CoA. Dephospho-CoA + H2O <=> Pantetheine 4'-phosphate + AMP (R03036, EC 3.6.1.9). Catalysed by nucleoside triphosphate diphosphatase: mazG (LJT99_15465).
- Propanoyl-CoA <=> Propanoyl phosphate. Propanoyl-CoA + Orthophosphate <=> Propanoyl phosphate + CoA (R00921, EC 2.3.1.8). Catalysed by phosphate acetyltransferase: pta.
- L-Glutamate <=> L-Glutamine. L-Glutamine + H2O <=> L-Glutamate + Ammonia (R00256, EC 3.5.1.2, 6.3.5.5). Catalysed by carbamoyl-phosphate synthase large subunit: carB; carbamoyl-phosphate synthase small subunit: carA; phosphoribosylformylglycinamidine synthase subunit PurQ / glutaminase: purQ.
- 2-Oxoglutarate <=> L-Glutamate. 2 L-Glutamate + NADP+ <=> L-Glutamine + 2-Oxoglutarate + NADPH + H+ (R00114, EC 1.4.1.13). Catalysed by glutamate synthase (NADPH) small chain: LJT99_09500.
- Ammonia <=> Hydroxylamine. Ammonia + NAD+ + H2O <=> Hydroxylamine + NADH + H+ (R00143, EC 1.7.99.1). Catalysed by hydroxylamine reductase: hcp (LJT99_11865), hcp (LJT99_12765).
- Pyruvate <=> Acetyl-CoA. Acetyl-CoA + Formate <=> CoA + Pyruvate (R00212, EC 2.3.1.54). Catalysed by formate C-acetyltransferase: pflB (LJT99_08310).
- 3-Sulfino-L-alanine <=> Hypotaurine. 3-Sulfino-L-alanine <=> Hypotaurine + CO2 (R02466, EC 4.1.1.15). Catalysed by glutamate decarboxylase: LJT99_14430.
- Taurine <=> L-Cysteate. L-Cysteate <=> Taurine + CO2 (R01682, EC 4.1.1.15). Catalysed by glutamate decarboxylase: LJT99_14430.
- Oxaloacetate <=> L-Aspartate. L-Aspartate + H2O + Oxygen <=> Oxaloacetate + Ammonia + Hydrogen peroxide (R00357, EC 1.4.3.16). Catalysed by L-aspartate oxidase: nadB.
- Oxaloacetate <=> Pyruvate. Oxaloacetate + 2 Sodium cation <=> Pyruvate + CO2 + 2 Sodium cation (R12212, EC 7.2.4.2). Catalysed by carboxybiotin decarboxylase: LJT99_11255.
- D-Glutamate <=> D-Glutamine. D-Glutamine + H2O <=> D-Glutamate + Ammonia (R01579, EC 3.5.1.2). Catalysed by phosphoribosylformylglycinamidine synthase subunit PurQ / glutaminase: purQ.
- Mandelonitrile <=> Prunasin. Prunasin + H2O <=> Mandelonitrile + D-Glucose (R02558, EC 3.2.1.21). Catalysed by beta-glucosidase: LJT99_12945.
- Prunasin <=> Amygdalin. Prunasin + D-Glucose <=> Amygdalin + H2O (R02985, EC 3.2.1.21). Catalysed by beta-glucosidase: LJT99_12945.
- Quercetin <=> Isoquercitrin. Isoquercitrin + H2O <=> Quercetin + beta-D-Glucose (R13065, EC 3.2.1.21). Catalysed by beta-glucosidase: LJT99_12945.
- D-Ribulose 5-phosphate <=> D-Ribulose. ATP + D-Ribulose <=> ADP + D-Ribulose 5-phosphate (R01526, EC 2.7.1.16). Catalysed by L-ribulokinase: LJT99_04645.
- GTP <=> GMP. GTP + H2O <=> GMP + Diphosphate (R00426, EC 3.6.1.9). Catalysed by nucleoside triphosphate diphosphatase: mazG.
- Guanine <=> GMP. GMP + Diphosphate <=> Guanine + 5-Phospho-alpha-D-ribose 1-diphosphate (R01229, EC 2.4.2.8). Catalysed by hypoxanthine phosphoribosyltransferase: hpt (LJT99_05800).
- Xanthine <=> Xanthosine 5'-phosphate. Xanthosine 5'-phosphate + Diphosphate <=> Xanthine + 5-Phospho-alpha-D-ribose 1-diphosphate (R02142, EC 2.4.2.8). Catalysed by hypoxanthine phosphoribosyltransferase: hpt.
- dGTP <=> dGMP. dGTP + H2O <=> dGMP + Diphosphate (R01855, EC 3.6.1.-). Catalysed by XTP/dITP diphosphohydrolase: rdgB (LJT99_14200).
- Tetrahydrofolate <=> 10-Formyltetrahydrofolate. 10-Formyltetrahydrofolate + H2O <=> Formate + Tetrahydrofolate (R00944, EC 3.5.1.10). Catalysed by formyltetrahydrofolate deformylase: purU (LJT99_12320).
- Tetrahydrofolate <=> 10-Formyltetrahydrofolate. L-Methionyl-tRNA + 10-Formyltetrahydrofolate <=> Tetrahydrofolate + N-Formylmethionyl-tRNA (R03940, EC 2.1.2.9). Catalysed by methionyl-tRNA formyltransferase: fmt (LJT99_08785).
- Tetrahydrofolate <=> 5,10-Methenyltetrahydrofolate. 5'-Phosphoribosylglycinamide + 5,10-Methenyltetrahydrofolate + H2O <=> 5'-Phosphoribosyl-N-formylglycinamide + Tetrahydrofolate (R04326, EC 2.1.2.2). Catalysed by phosphoribosylglycinamide/phosphoribosylaminoimidazolecarboxamide formyltransferase: LJT99_00410.
- ATP <=> AMP. ATP + H2O <=> AMP + Diphosphate (R00087, EC 3.6.1.9). Catalysed by nucleoside triphosphate diphosphatase: mazG.
- IMP <=> Hypoxanthine. IMP + Diphosphate <=> Hypoxanthine + 5-Phospho-alpha-D-ribose 1-diphosphate (R01132, EC 2.4.2.8). Catalysed by hypoxanthine phosphoribosyltransferase: hpt.
- Dimethylallyl diphosphate <=> tRNA containing 6-isopentenyladenosine. Dimethylallyl diphosphate + tRNA adenine <=> Diphosphate + tRNA containing 6-isopentenyladenosine (R01122, EC 2.5.1.75). Catalysed by tRNA dimethylallyltransferase: miaA (LJT99_05510), miaA (LJT99_11955).
- 2-Oxobutanoate <=> Propanoyl-CoA. 2-Oxobutanoate + CoA <=> Propanoyl-CoA + Formate (R06987, EC 2.3.1.54). Catalysed by formate C-acetyltransferase: pflB.
- (S)-3-Methyl-2-oxopentanoic acid <=> (S)-2-Methylbutanoyl-CoA. (S)-3-Methyl-2-oxopentanoic acid + CoA + 2 Oxidized ferredoxin <=> (S)-2-Methylbutanoyl-CoA + CO2 + 2 Reduced ferredoxin + H+ (R08567, EC 1.2.7.7). Catalysed by 2-oxoisovalerate ferredoxin oxidoreductase alpha subunit: vorB (LJT99_01000).
- D-Fructose 1-phosphate <=> Glycerone phosphate. D-Fructose 1-phosphate <=> Glycerone phosphate + D-Glyceraldehyde (R02568, EC 4.1.2.13). Catalysed by fructose-bisphosphate aldolase, class II: fbaA.
- alpha-D-Glucose <=> beta-D-Glucose (R01602, EC 5.1.3.3). Catalysed by aldose 1-epimerase: LJT99_10310.
- CTP <=> CMP. CTP + H2O <=> CMP + Diphosphate (R00515, EC 3.6.1.9). Catalysed by nucleoside triphosphate diphosphatase: mazG.
- CDP <=> CMP. ATP + CMP <=> ADP + CDP (R00512, EC 2.7.4.25). Catalysed by CMP/dCMP kinase: cmk (LJT99_13925).
- dUDP <=> dUMP. ATP + dUMP <=> ADP + dUDP (R02098, EC 2.7.4.9). Catalysed by dTMP kinase: tmk.
- Glutaconyl-1-CoA <=> Crotonoyl-CoA. Glutaconyl-1-CoA <=> Crotonoyl-CoA + CO2 (R03028, EC 1.3.8.6, 7.2.4.5). Catalysed by carboxybiotin decarboxylase: LJT99_11255.
- Chitobiose <=> N-Acetyl-D-glucosamine. Chitobiose + H2O <=> 2 N-Acetyl-D-glucosamine (R00022, EC 3.2.1.52). Catalysed by hexosaminidase: LJT99_06840.
- Hydroxyproline <=> L-1-Pyrroline-3-hydroxy-5-carboxylate. Hydroxyproline + NAD+ <=> L-1-Pyrroline-3-hydroxy-5-carboxylate + NADH + H+ (R03291, EC 1.5.1.2). Catalysed by pyrroline-5-carboxylate reductase: proC.
- Hydroxyproline <=> L-1-Pyrroline-3-hydroxy-5-carboxylate. Hydroxyproline + NADP+ <=> L-1-Pyrroline-3-hydroxy-5-carboxylate + NADPH + H+ (R03293, EC 1.5.1.2). Catalysed by pyrroline-5-carboxylate reductase: proC.
- UMP <=> UTP. UTP + H2O <=> UMP + Diphosphate (R00662, EC 3.6.1.9). Catalysed by nucleoside triphosphate diphosphatase: mazG.
- UMP <=> Uracil. UMP + Diphosphate <=> Uracil + 5-Phospho-alpha-D-ribose 1-diphosphate (R00966, EC 2.4.2.9). Catalysed by uracil phosphoribosyltransferase: upp (LJT99_11305); pyrimidine operon attenuation protein / uracil phosphoribosyltransferase: pyrR (LJT99_03455).
- UDP-N-acetylmuramoyl-L-alanyl-gamma-D-glutamyl-meso-2,6-diaminopimelate <=> UDP-N-acetylmuramoyl-L-alanyl-D-glutamyl-6-carboxy-L-lysyl-D-alanyl-D-alanine. ATP + UDP-N-acetylmuramoyl-L-alanyl-gamma-D-glutamyl-meso-2,6-diaminopimelate + D-Alanyl-D-alanine <=> ADP + Orthophosphate + UDP-N-acetylmuramoyl-L-alanyl-D-glutamyl-6-carboxy-L-lysyl-D-alanyl-D-alanine (R04617, EC 6.3.2.10). Catalysed by UDP-N-acetylmuramoyl-tripeptide--D-alanyl-D-alanine ligase: murF (LJT99_12100).
- UDP-N-acetylmuramoyl-L-alanyl-D-glutamyl-6-carboxy-L-lysyl-D-alanyl-D-alanine <=> Undecaprenyl-diphospho-N-acetylmuramoyl-L-alanyl-D-glutamyl-meso-2,6-diaminopimeloyl-D-alanyl-D-alanine. UDP-N-acetylmuramoyl-L-alanyl-D-glutamyl-6-carboxy-L-lysyl-D-alanyl-D-alanine + di-trans,poly-cis-Undecaprenyl phosphate <=> UMP + Undecaprenyl-diphospho-N-acetylmuramoyl-L-alanyl-D-glutamyl-meso-2,6-diaminopimeloyl-D-alanyl-D-alanine (R05630, EC 2.7.8.13). Catalysed by phospho-N-acetylmuramoyl-pentapeptide-transferase: mraY (LJT99_08830).
- UDP-glucose <=> D-Glucose 1-phosphate. UDP-glucose + H2O <=> UMP + D-Glucose 1-phosphate (R00287, EC 3.6.1.9). Catalysed by nucleoside triphosphate diphosphatase: mazG.
- Sucrose <=> D-Glucose + D-Fructose. Sucrose + H2O <=> D-Fructose + D-Glucose (R00801, EC 3.2.1.20). Catalysed by alpha-glucosidase: LJT99_00455.
- Cellobiose <=> D-Glucose. Cellobiose + H2O <=> 2 D-Glucose (R00306, EC 3.2.1.21). Catalysed by beta-glucosidase: LJT99_12945.
- Cellodextrin <=> Cellobiose. Cellodextrin + (n-2) H2O <=> (n-2) D-Glucose + Cellobiose (R02887, EC 3.2.1.21). Catalysed by beta-glucosidase: LJT99_12945.
- beta-D-Glucoside <=> D-Glucose. beta-D-Glucoside + H2O <=> D-Glucose + ROH (R03527, EC 3.2.1.21). Catalysed by beta-glucosidase: LJT99_12945.
- Nicotinate D-ribonucleotide <=> Deamino-NAD+. Deamino-NAD+ + H2O <=> AMP + Nicotinate D-ribonucleotide (R03004, EC 3.6.1.9). Catalysed by nucleoside triphosphate diphosphatase: mazG.
- dGDP <=> dGMP. ATP + dGMP <=> ADP + dGDP (R02090, EC 2.7.4.8). Catalysed by guanylate kinase: gmk.
- dCDP <=> dCMP. ATP + dCMP <=> ADP + dCDP (R01665, EC 2.7.4.25). Catalysed by CMP/dCMP kinase: cmk.
- 4-Methyl-2-oxopentanoate <=> 3-Methylbutanoyl-CoA. 4-Methyl-2-oxopentanoate + CoA + 2 Oxidized ferredoxin <=> 3-Methylbutanoyl-CoA + CO2 + 2 Reduced ferredoxin + H+ (R08566, EC 1.2.7.7). Catalysed by 2-oxoisovalerate ferredoxin oxidoreductase alpha subunit: vorB.
- L-Alanine <=> D-Alanine (R00401, EC 5.1.1.1). Catalysed by alanine racemase: alr (LJT99_06810).
- Indole <=> L-Tryptophan. L-Serine + Indole <=> L-Tryptophan + H2O (R00674, EC 4.2.1.20). Catalysed by tryptophan synthase alpha chain: trpA.
- O-Phospho-L-serine <=> L-Cysteine. O-Phospho-L-serine + Hydrogen sulfide <=> L-Cysteine + Orthophosphate (R07274, EC 2.5.1.47). Catalysed by cysteine synthase: cysK.
- dTTP <=> dTMP. dTTP + H2O <=> dTMP + Diphosphate (R11323, EC 3.6.1.9). Catalysed by nucleoside triphosphate diphosphatase: mazG.
- 7,8-Diaminononanoate <=> 8-Amino-7-(carboxyamino)nonanoate. 7,8-Diaminononanoate + CO2 <=> 8-Amino-7-(carboxyamino)nonanoate (R12933, EC 6.3.3.3). Catalysed by dethiobiotin synthetase: bioD.
- Maltose <=> D-Glucose. Maltose + H2O <=> 2 D-Glucose (R00028, EC 3.2.1.20). Catalysed by alpha-glucosidase: LJT99_00455.
- Naringenin <=> Naringenin 7-O-beta-D-glucoside. Naringenin 7-O-beta-D-glucoside + H2O <=> Naringenin + beta-D-Glucose (R13081, EC 3.2.1.21). Catalysed by beta-glucosidase: LJT99_12945.
- (S)-4-Hydroxymandelonitrile <=> Dhurrin. Dhurrin + H2O <=> (S)-4-Hydroxymandelonitrile + beta-D-Glucose (R10035, EC 3.2.1.21). Catalysed by beta-glucosidase: LJT99_12945.
- L-Ribulose 5-phosphate <=> L-Ribulose. ATP + L-Ribulose <=> ADP + L-Ribulose 5-phosphate (R02439, EC 2.7.1.16). Catalysed by L-ribulokinase: LJT99_04645.
- D-Tagatose 6-phosphate <=> D-Tagatose 1,6-bisphosphate. D-Tagatose 6-phosphate + ATP <=> D-Tagatose 1,6-bisphosphate + ADP (R03236, EC 2.7.1.11). Catalysed by 6-phosphofructokinase 1: LJT99_11725.
- D-Tagatose 6-phosphate <=> D-Tagatose 1,6-bisphosphate. CTP + D-Tagatose 6-phosphate <=> CDP + D-Tagatose 1,6-bisphosphate (R03237, EC 2.7.1.11). Catalysed by 6-phosphofructokinase 1: LJT99_11725.
- D-Tagatose 6-phosphate <=> D-Tagatose 1,6-bisphosphate. UTP + D-Tagatose 6-phosphate <=> UDP + D-Tagatose 1,6-bisphosphate (R03238, EC 2.7.1.11). Catalysed by 6-phosphofructokinase 1: LJT99_11725.
- D-Tagatose 6-phosphate <=> D-Tagatose 1,6-bisphosphate. ITP + D-Tagatose 6-phosphate <=> IDP + D-Tagatose 1,6-bisphosphate (R03239, EC 2.7.1.11). Catalysed by 6-phosphofructokinase 1: LJT99_11725.
- Glycerone <=> Glycerone phosphate. Phosphoenolpyruvate + Glycerone <=> Pyruvate + Glycerone phosphate (R01012, EC 2.7.1.121). Catalysed by phosphoenolpyruvate---glycerone phosphotransferase subunit DhaL: dhaL (LJT99_01335).
- 3,4-Dihydroxymandelaldehyde <=> 3,4-Dihydroxyphenylethyleneglycol. 3,4-Dihydroxyphenylethyleneglycol + NAD+ <=> 3,4-Dihydroxymandelaldehyde + NADH + H+ (R04880, EC 1.1.1.1). Catalysed by acetaldehyde dehydrogenase / alcohol dehydrogenase: adhE.
- Lactose <=> alpha-D-Glucose + D-Galactose. Lactose + H2O <=> alpha-D-Glucose + D-Galactose (R01678, EC 3.2.1.23). Catalysed by beta-galactosidase: LJT99_03845, LJT99_08895, LJT99_14210.
- sn-Glycerol 3-phosphate <=> Glycerone phosphate. sn-Glycerol 3-phosphate + NAD+ <=> Glycerone phosphate + NADH + H+ (R00842, EC 1.1.1.94). Catalysed by glycerol-3-phosphate dehydrogenase (NAD(P)+): LJT99_15910.
- sn-Glycerol 3-phosphate <=> Glycerone phosphate. sn-Glycerol 3-phosphate + NADP+ <=> Glycerone phosphate + NADPH + H+ (R00844, EC 1.1.1.94). Catalysed by glycerol-3-phosphate dehydrogenase (NAD(P)+): LJT99_15910.
- sn-Glycerol 3-phosphate <=> 1-Acyl-sn-glycerol 3-phosphate. Acyl phosphate + sn-Glycerol 3-phosphate <=> 1-Acyl-sn-glycerol 3-phosphate + Orthophosphate (R12241, EC 2.3.1.275). Catalysed by acyl phosphate:glycerol-3-phosphate acyltransferase: plsY (LJT99_12700).
- N-Acetyl-D-glucosamine 6-phosphate <=> D-Glucosamine 6-phosphate. N-Acetyl-D-glucosamine 6-phosphate + H2O <=> D-Glucosamine 6-phosphate + Acetate (R02059, EC 3.5.1.25). Catalysed by N-acetylglucosamine-6-phosphate deacetylase: nagA (LJT99_00305), nagA (LJT99_15595).
- Globotriaosylceramide <=> Globoside. H2O + Globoside <=> N-Acetyl-D-galactosamine + Globotriaosylceramide (R05963, EC 3.2.1.52). Catalysed by hexosaminidase: LJT99_06840.
- GM3 <=> GM2. GM2 + H2O <=> GM3 + N-Acetyl-D-galactosamine (R06004, EC 3.2.1.52). Catalysed by hexosaminidase: LJT99_06840.
- CDP-diacylglycerol <=> Phosphatidylglycerophosphate. CDP-diacylglycerol + sn-Glycerol 3-phosphate <=> CMP + Phosphatidylglycerophosphate (R01801, EC 2.7.8.5). Catalysed by CDP-diacylglycerol---glycerol-3-phosphate 3-phosphatidyltransferase: pgsA (LJT99_06415).
- Cardiolipin <=> Phosphatidylglycerol. 2 Phosphatidylglycerol <=> Cardiolipin + Glycerol (R07390, EC 2.7.8.-). Catalysed by cardiolipin synthase A/B: cls (LJT99_12990).
- D-Glucose 6-phosphate <=> D-Fructose 6-phosphate (R00771, EC 5.3.1.9). Catalysed by glucose-6-phosphate isomerase: pgi.
- Lactosylceramide <=> Glucosylceramide. Lactosylceramide + H2O <=> Glucosylceramide + D-Galactose (R03355, EC 3.2.1.23). Catalysed by beta-galactosidase: LJT99_03845, LJT99_08895, LJT99_14210.
- Lactosylceramide sulfate <=> Gangliotriaosylceramide-II3 sulfate. Gangliotriaosylceramide-II3 sulfate + H2O <=> Lactosylceramide sulfate + N-Acetyl-D-galactosamine (R12963, EC 3.2.1.52). Catalysed by hexosaminidase: LJT99_06840.
- Cys-Gly <=> Glycine + L-Cysteine. Cys-Gly + H2O <=> L-Cysteine + Glycine (R00899, EC 3.4.13.-). Catalysed by dipeptidase D: pepD (LJT99_01470).
- R-S-Cysteinylglycine <=> S-Substituted L-cysteine. R-S-Cysteinylglycine + H2O <=> S-Substituted L-cysteine + Glycine (R04951, EC 3.4.13.-). Catalysed by dipeptidase D: pepD.
- 4-Hydroxy-2-oxoglutarate <=> Glyoxylate. 4-Hydroxy-2-oxoglutarate <=> Pyruvate + Glyoxylate (R00470, EC 4.1.3.42). Catalysed by 2-dehydro-3-deoxyphosphogluconate aldolase / (4S)-4-hydroxy-2-oxoglutarate aldolase: eda.
- L-Asparagine <=> L-Aspartate. ATP + L-Aspartate + L-Glutamine + H2O <=> AMP + Diphosphate + L-Asparagine + L-Glutamate (R00578, EC 6.3.5.4). Catalysed by asparagine synthase (glutamine-hydrolysing): LJT99_10440.
- ITP <=> IMP. ITP + H2O <=> IMP + Diphosphate (R00720, EC 3.6.1.66). Catalysed by XTP/dITP diphosphohydrolase: rdgB; nucleoside triphosphate diphosphatase: mazG.
- Ethanol <=> Acetaldehyde. Ethanol + NAD+ <=> Acetaldehyde + NADH + H+ (R00754, EC 1.1.1.1). Catalysed by acetaldehyde dehydrogenase / alcohol dehydrogenase: adhE.
- Butanal <=> Butanoyl-CoA. Butanal + CoA + NAD+ <=> Butanoyl-CoA + NADH + H+ (R01172, EC 1.2.1.10). Catalysed by acetaldehyde dehydrogenase / alcohol dehydrogenase: adhE.
- Nicotinamide D-ribonucleotide <=> NAD+. NAD+ + H2O <=> AMP + Nicotinamide D-ribonucleotide (R00103, EC 3.6.1.9). Catalysed by nucleoside triphosphate diphosphatase: mazG.
- Nicotinamide D-ribonucleotide <=> NAD+. ATP + Nicotinamide D-ribonucleotide <=> Diphosphate + NAD+ (R00137, EC 2.7.7.18). Catalysed by nicotinate-nucleotide adenylyltransferase: nadD.
- beta-D-Fructose 6-phosphate <=> alpha-D-Glucose 6-phosphate. alpha-D-Glucose 6-phosphate <=> beta-D-Fructose 6-phosphate (R02740, EC 5.3.1.9). Catalysed by glucose-6-phosphate isomerase: pgi.
- 2-Deoxy-D-ribose 5-phosphate <=> D-Glyceraldehyde 3-phosphate. 2-Deoxy-D-ribose 5-phosphate <=> D-Glyceraldehyde 3-phosphate + Acetaldehyde (R01066, EC 4.1.2.4). Catalysed by deoxyribose-phosphate aldolase: deoC (LJT99_00760).
- UDP-N-acetylmuramoyl-L-alanine <=> UDP-N-acetylmuramoyl-L-alanyl-D-glutamate. ATP + UDP-N-acetylmuramoyl-L-alanine + D-Glutamate <=> ADP + Orthophosphate + UDP-N-acetylmuramoyl-L-alanyl-D-glutamate (R02783, EC 6.3.2.9). Catalysed by UDP-N-acetylmuramoylalanine--D-glutamate ligase: murD (LJT99_06770).
- UDP-N-acetylmuramoyl-L-alanyl-gamma-D-glutamyl-L-lysine <=> UDPMurNAc(oyl-L-Ala-D-gamma-Glu-L-Lys-D-Ala-D-Ala). ATP + UDP-N-acetylmuramoyl-L-alanyl-gamma-D-glutamyl-L-lysine + D-Alanyl-D-alanine <=> ADP + Orthophosphate + UDPMurNAc(oyl-L-Ala-D-gamma-Glu-L-Lys-D-Ala-D-Ala) (R04573, EC 6.3.2.10). Catalysed by UDP-N-acetylmuramoyl-tripeptide--D-alanyl-D-alanine ligase: murF.
- UDPMurNAc(oyl-L-Ala-D-gamma-Glu-L-Lys-D-Ala-D-Ala) <=> MurAc(oyl-L-Ala-D-gamma-Glu-L-Lys-D-Ala-D-Ala)-diphospho-undecaprenol. UDPMurNAc(oyl-L-Ala-D-gamma-Glu-L-Lys-D-Ala-D-Ala) + di-trans,poly-cis-Undecaprenyl phosphate <=> UMP + MurAc(oyl-L-Ala-D-gamma-Glu-L-Lys-D-Ala-D-Ala)-diphospho-undecaprenol (R05629, EC 2.7.8.13). Catalysed by phospho-N-acetylmuramoyl-pentapeptide-transferase: mraY.
- XTP <=> Xanthosine 5'-phosphate. XTP + H2O <=> Xanthosine 5'-phosphate + Diphosphate (R02720, EC 3.6.1.66). Catalysed by XTP/dITP diphosphohydrolase: rdgB.
- Carbamate <=> Carbamoyl phosphate. ATP + Carbamate <=> ADP + Carbamoyl phosphate (R01395, EC 6.3.5.5). Catalysed by carbamoyl-phosphate synthase large subunit: carB; carbamoyl-phosphate synthase small subunit: carA.
- D-Allose 6-phosphate <=> D-Allulose 6-phosphate (R09030, EC 5.3.1.6). Catalysed by ribose 5-phosphate isomerase B: rpiB.
- Glutaminyl-tRNA <=> L-Glutamine. ATP + L-Glutamine + tRNA(Gln) <=> AMP + Diphosphate + Glutaminyl-tRNA (R03652, EC 6.1.1.18). Catalysed by glutaminyl-tRNA synthetase: LJT99_12970.
- Glutaminyl-tRNA <=> L-Glutamyl-tRNA(Gln). Glutaminyl-tRNA + L-Glutamate + Orthophosphate + ADP <=> L-Glutamyl-tRNA(Gln) + L-Glutamine + ATP + H2O (R03905, EC 6.3.5.7). Catalysed by aspartyl-tRNA(Asn)/glutamyl-tRNA(Gln) amidotransferase subunit A: gatA (LJT99_12190); aspartyl-tRNA(Asn)/glutamyl-tRNA(Gln) amidotransferase subunit B: gatB (LJT99_11060); aspartyl-tRNA(Asn)/glutamyl-tRNA(Gln) amidotransferase subunit C: gatC (LJT99_12195).
- Globoside <=> alpha-D-Galactosyl-(1->4)-beta-D-galactosyl-(1->4)-beta-D-glucosyl-(1<->1)-ceramide. alpha-D-Galactosyl-(1->4)-beta-D-galactosyl-(1->4)-beta-D-glucosyl-(1<->1)-ceramide + N-Acetyl-D-galactosamine <=> Globoside + H2O (R04184, EC 3.2.1.52). Catalysed by hexosaminidase: LJT99_06840.
- N-Acetyl-D-galactosaminyl-(N-acetylneuraminyl)-D-galactosyl-D-glucosylceramide <=> GM3. N-Acetyl-D-galactosaminyl-(N-acetylneuraminyl)-D-galactosyl-D-glucosylceramide + H2O <=> GM3 + N-Acetyl-D-galactosamine (R04586, EC 3.2.1.52). Catalysed by hexosaminidase: LJT99_06840.
- L-Selenomethionine <=> Selenomethionyl-tRNA(Met). ATP + L-Selenomethionine + tRNA(Met) <=> AMP + Diphosphate + Selenomethionyl-tRNA(Met) (R04773, EC 6.1.1.10). Catalysed by methionyl-tRNA synthetase: metG (LJT99_06315).
- GA2 <=> Lactosylceramide. GA2 + H2O <=> Lactosylceramide + N-Acetyl-D-galactosamine (R03492, EC 3.2.1.52). Catalysed by hexosaminidase: LJT99_06840.
- trans-3-Chloroallyl aldehyde <=> trans-3-Chloro-2-propene-1-ol. trans-3-Chloro-2-propene-1-ol + NAD+ <=> trans-3-Chloroallyl aldehyde + NADH + H+ (R05233, EC 1.1.1.1). Catalysed by acetaldehyde dehydrogenase / alcohol dehydrogenase: adhE.
- cis-3-Chloroallyl aldehyde <=> cis-3-Chloro-2-propene-1-ol. cis-3-Chloro-2-propene-1-ol + NAD+ <=> cis-3-Chloroallyl aldehyde + NADH + H+ (R05234, EC 1.1.1.1). Catalysed by acetaldehyde dehydrogenase / alcohol dehydrogenase: adhE.
- Cobalt-precorrin 3 <=> Cobalt-precorrin 4. Cobalt-precorrin 3 + S-Adenosyl-L-methionine <=> Cobalt-precorrin 4 + S-Adenosyl-L-homocysteine (R05809, EC 2.1.1.131). Catalysed by precorrin-3B C17-methyltransferase / cobalt-factor III methyltransferase: cobJ.
- Linamarin <=> Acetone cyanohydrin. Linamarin + H2O <=> Acetone cyanohydrin + beta-D-Glucose (R10040, EC 3.2.1.21). Catalysed by beta-glucosidase: LJT99_12945.
- Acyl-[acyl-carrier protein] <=> Acyl phosphate. Acyl-[acyl-carrier protein] + Orthophosphate <=> Acyl phosphate + Acyl-carrier protein (R12240, EC 2.3.1.274). Catalysed by phosphate acyltransferase: plsX (LJT99_13335).
- Daidzin <=> Daidzein. Daidzin + H2O <=> Daidzein + beta-D-Glucose (R13051, EC 3.2.1.21). Catalysed by beta-glucosidase: LJT99_12945.
- Acyl-[acyl-carrier protein] + Malonyl-[acyl-carrier protein] <=> 3-Oxoacyl-[acyl-carrier protein] + CO2 + Acyl-carrier protein (R02768, EC 2.3.1.179). Catalysed by 3-oxoacyl-[acyl-carrier-protein] synthase II: fabF.

[Other genes on the map]
- LJT99_03750: V-type ATP synthase subunit B [K02118]
- waaF (LJT99_14885): lipopolysaccharide heptosyltransferase II [K02843; EC 2.4.99.24]

Name of this pathway: Metabolic pathways - Lentisphaerae bacterium WC36
KEGG pathway lbac01100

[Modules complete in this genome]
- Lysine biosynthesis, DAP aminotransferase pathway, aspartate => lysine (M00527)
- Valine/isoleucine biosynthesis, pyruvate => valine / 2-oxobutanoate => isoleucine (M00019)
- Cysteine biosynthesis, serine => cysteine (M00021)
- Shikimate pathway, phosphoenolpyruvate + erythrose-4P => chorismate (M00022)
- Tryptophan biosynthesis, chorismate => tryptophan (M00023)
- Histidine biosynthesis, PRPP => histidine (M00026)
- Ornithine biosynthesis, glutamate => ornithine (M00028)
- Thiamine biosynthesis, prokaryotes, AIR (+ DXP/tyrosine) => TMP/TPP (M00127)
- CMP-KDO biosynthesis, ribulose-5P => CMP-KDO (M00063)
- ADP-LDmanHep biosynthesis, sedoheptulose-7P => ADP-LDmanHep (M00064)
- Citrate cycle, first carbon oxidation, oxaloacetate => 2-oxoglutarate (M00010)
- Pantothenate biosynthesis, valine/L-aspartate => pantothenate (M00119)
- Proline biosynthesis, glutamate => proline (M00015)
- Coenzyme A biosynthesis, pantothenate => CoA (M00120)
- Biotin biosynthesis, pimeloyl-ACP/CoA => biotin (M00123)
- Isoleucine biosynthesis, pyruvate => 2-oxobutanoate (M00535)
- Phosphate acetyltransferase-acetate kinase pathway, acetyl-CoA => acetate (M00579)
- Leucine biosynthesis, 2-oxoisovalerate => 2-oxoisocaproate (M00432)
- Pyruvate oxidation, pyruvate => acetyl-CoA (M00307)
- Phosphatidylcholine (PC) biosynthesis, PE => PC (M00091)
- dTDP-L-Rha biosynthesis, Glc-1P => dTDP-L-Rha (M00793)
- Glycogen biosynthesis, glucose-1P => glycogen/starch (M00854)
- UDP-GlcNAc biosynthesis, prokaryotes, Fru-6P => UDP-GlcNAc (M00909)
- PreQ1 biosynthesis, GTP => 7-Aminomethyl-7-deazaguanine (M00988)
